aerobic respiration I (cytochrome c) in an organism or community that the file does not name
Subsystem of filtered-Reactions.tbl (DriesClose/Validation-PaRMMoSaHN), a genome-scale metabolic model of an organism or community that the file does not name. It holds 13 reactions and 4 genes.

reaction | equation | compartment | EC | gene rule | PMID
quinone reductase | H+ + NADH + Menaquinone 7 -> NAD + mql7 | cytosol | 7.1.1.2, 1.6.5.3 | KDHFCO_00385 or KDHFCO_01890 | -
NADH:ubiquinone oxidoreductase | H+ + NADH + Q -> NAD + QH2 | cytosol | 7.1.1.2, 1.6.5.3 | KDHFCO_01890 or KDHFCO_09010 or KDHFCO_09015 | -
NADH dehydrogenase (ubiquinone-8 & 3 protons) (periplasm) | 5 H+ [cytosol] + NADH [cytosol] + Ubiquinone-8 [cytosol] <-> NAD [cytosol] + 4 H+ [extracellular space] + Ubiquinol-8 [cytosol] | several | 7.1.1.2, 1.6.5.3 | KDHFCO_01890 | -
dihydronicotinamide adenine dinucleotide-coenzyme Q reductase | H+ + NADH + Ubiquinone-8 -> NAD + Ubiquinol-8 | cytosol | 7.1.1.2, 1.6.5.3 | KDHFCO_01890 | -
Complex I dehydrogenase | H+ + NADH + Ubiquinone-6 -> NAD + Ubiquinol-6 | cytosol | 7.1.1.2, 1.6.5.3 | KDHFCO_01890 | -
NADH dehydrogenase (menaquinone-7 & 4 protons) | 5 H+ [cytosol] + NADH [cytosol] + Menaquinone 7 [cytosol] -> NAD [cytosol] + 4 H+ [extracellular space] + mql7 [cytosol] | several | 7.1.1.2, 1.6.5.3 | KDHFCO_01890 | -
NADH dehydrogenase (methylmenaquinone-7 & 4 protons) | 5 H+ [cytosol] + NADH [cytosol] + methylmenaquinone 7 [cytosol] <-> NAD [cytosol] + 4 H+ [extracellular space] + methymenaquinol 7 [cytosol] | several | 7.1.1.2, 1.6.5.3 | KDHFCO_01890 | -
NADH dehydrogenase (menaquinone-8 & 0 protons) | H+ + NADH + Menaquinone 8 -> NAD + Menaquinol 8 | cytosol | 7.1.1.2, 1.6.5.3 | KDHFCO_01890 | -
NADH dehydrogenase (menaquinone-8 & 3 protons) (periplasm) | NAD [cytosol] + 3 H+ [extracellular space] + Menaquinol 8 [cytosol] -> 4 H+ [cytosol] + NADH [cytosol] + Menaquinone 8 [cytosol] | several | 7.1.1.2, 1.6.5.3 | KDHFCO_01890 | -
NADH dehydrogenase (menaquinone-8 & 2 protons) | 3 H+ [cytosol] + NADH [cytosol] + Menaquinone 8 [cytosol] -> NAD [cytosol] + 2 H+ [extracellular space] + Menaquinol 8 [cytosol] | several | 7.1.1.2, 1.6.5.3 | KDHFCO_01890 | -
NADH dehydrogenase (demethylmenaquinone-8 & 3 protons) (periplasm) | NAD [cytosol] + 3 H+ [extracellular space] + 2-Demethylmenaquinol 8 [cytosol] -> 4 H+ [cytosol] + NADH [cytosol] + 2-Demethylmenaquinone 8 [cytosol] | several | 7.1.1.2, 1.6.5.3 | KDHFCO_01890 | -
quinone reductase | H+ + NADH + 2-Demethylmenaquinone 8 -> NAD + 2-Demethylmenaquinol 8 | cytosol | 7.1.1.2, 1.6.5.3 | KDHFCO_00385 or KDHFCO_01890 | -
NADH dehydrogenase (demethylmenaquinone-8 & 2.8 protons) | 3.8 H+ [cytosol] + NADH [cytosol] + 2-Demethylmenaquinone 8 [cytosol] -> NAD [cytosol] + 2.8 H+ [extracellular space] + 2-Demethylmenaquinol 8 [cytosol] | several | 7.1.1.2, 1.6.5.3 | KDHFCO_01890 | -